One subsystem of iXL608_Methylocystis bryophila (xinlia/GEM_iXL608), a genome-scale metabolic model of Methylocystis bryophila: 4 reactions and 3 genes.
The model file names no subsystems; reactions are grouped by the subsystem or pathway that their identifiers have in BiGG, VMH, KEGG or MetaCyc, so a group may be only a fragment of its pathway.

- 6-Mercaptopurine + 5-Phospho-alpha-D-ribose 1-diphosphate -> 6-Thioinosine-5'-monophosphate + Diphosphate in the cytosol. 6-mercaptopurine phosphoribosyltransferase (EC 2.4.2.8), encoded by DSM21852_27970.
- 6-Thioinosine-5'-monophosphate + H2O + NAD+ -> 6-Thioxanthine 5'-monophosphate + H+ + NADH in the cytosol. 6-thioinosine 5'-monophosphate:NAD oxidoreductase (EC 1.1.1.205), encoded by DSM21852_25810.
- 6-Thioxanthine 5'-monophosphate + ATP + L-Glutamine + H2O -> 6-Thioguanosine monophosphate + AMP + L-Glutamate + 2 H+ + Diphosphate in the cytosol. 6-thioxanthine 5'-monophosphate:L-glutamine amido-ligase (EC 6.3.5.2), encoded by DSM21852_26690.
- Thioguanine + 5-Phospho-alpha-D-ribose 1-diphosphate -> 6-Thioguanosine monophosphate + Diphosphate in the cytosol. Thioguanine phosphoribosyltransferase (EC 2.4.2.8), encoded by DSM21852_27970.

Genes: DSM21852_25810, DSM21852_27970, DSM21852_26690

Subsystem: Drug metabolism - other enzymes